One subsystem of AGORA 1.03 Ruminococcus sp. 5_1_39BFAA, a genome-scale metabolic model of Ruminococcus sp. 5_1_39BFAA: 3 reactions and 4 genes.

1. 2-Oxobutanoate formate lyase, EC 2.3.1, 2.3.1.54
   2-Oxobutanoate + CoA -> Formate + Propanoyl-CoA  (cytosol)
   Genes: 457412.4.peg.1866 or 457412.4.peg.58

2. Phosphate acetyltransferase, EC 2.3.1.222, 2.3.1.8
   phosphate + Propanoyl-CoA -> CoA + Propanoyl phosphate  (cytosol)
   Genes: 457412.4.peg.1154

3. Propionate kinase, EC 2.7.2.15
   ADP + Propanoyl phosphate <-> ATP + propionate  (cytosol)
   Genes: 457412.4.peg.1153

Subsystem: Propanoate metabolism